Triacylglycerol biosynthesis in an organism or community that the file does not name (part 6 of 11)
Subsystem of BiGG (Jingyi-Cai/OptME), a genome-scale metabolic model of an organism or community that the file does not name. It holds 1115 reactions.
The model file names no subsystems; reactions are grouped by the subsystem or pathway that their identifiers have in BiGG, VMH, KEGG or MetaCyc, so a group may be only a fragment of its pathway.

reaction | equation | compartment | EC | gene rule | PMID
PLDAGAT_EPA_EPA_EPA_PE_15_c: Phospholipid: diacylglycerol acyltransferase (20:5(5Z,8Z,11Z,14Z,17Z)/20:5(5Z,8Z,11Z,14Z,17Z)/20:5(5Z,8Z,11Z,14Z,17Z)) | 1,2-Diacyl-sn-glycerol(20:5(5Z,8Z,11Z,14Z,17Z)/20:5(5Z,8Z,11Z,14Z,17Z)) + Phosphatidylethanolamine(22:6(4Z,7Z,10Z,13Z,16Z,19Z)/20:5(5Z,8Z,11Z,14Z,17Z)) -> 1-22:6(4Z,7Z,10Z,13Z,16Z,19Z)-2-lysophosphatidylethanolamine + Triacylglycerol (20:5(5Z,8Z,11Z,14Z,17Z)/20:5(5Z,8Z,11Z,14Z,17Z)/20:5(5Z,8Z,11Z,14Z,17Z)) | cytosol | - | - | -
PLDAGAT_EPA_EPA_EPA_PE_16_c: Phospholipid: diacylglycerol acyltransferase (20:5(5Z,8Z,11Z,14Z,17Z)/20:5(5Z,8Z,11Z,14Z,17Z)/20:5(5Z,8Z,11Z,14Z,17Z)) | 1,2-Diacyl-sn-glycerol(20:5(5Z,8Z,11Z,14Z,17Z)/20:5(5Z,8Z,11Z,14Z,17Z)) + Phosphatidylethanolamine(18:2(9Z,12Z)/20:5(5Z,8Z,11Z,14Z,17Z)) -> 1-18:2(9Z,12Z)-2-lysophosphatidylethanolamine + Triacylglycerol (20:5(5Z,8Z,11Z,14Z,17Z)/20:5(5Z,8Z,11Z,14Z,17Z)/20:5(5Z,8Z,11Z,14Z,17Z)) | cytosol | - | - | -
AACPDAGAT_OLE_PALM_PALM_h: Acyl-ACP: diacylglycerol acyltransferase (18:1(9Z)/16:0/16:0) | 1,2-Diacyl-sn-glycerol (1-(9Z)-octadecenoyl,2-hexadecanoyl, 18:1(9Z)/16:0) + Palmitoyl-ACP (n-C16:0ACP) -> Acyl carrier protein + Triacylglycerol (18:1(9Z)/16:0/16:0) | chloroplast | - | - | -
ACOADAGAT_MYRS_EPA_HDTTE_c: Acyl-COA: diacylglycerol acyltransferase (14:0/20:5(5Z,8Z,11Z,14Z,17Z)/16:4(6Z,9Z,12Z,15Z)) | 1,2-Diacyl-sn-glycerol(14:0/20:5(5Z,8Z,11Z,14Z,17Z)) + (6Z,9Z,12Z,15Z)-hexadecatetraenoyl-CoA (C16:4) -> Coenzyme A + Triacylglycerol (14:0/20:5(5Z,8Z,11Z,14Z,17Z)/16:4(6Z,9Z,12Z,15Z)) | cytosol | - | - | -
ACOADAGAT_EPA_EPA_HDTTE_c: Acyl-COA: diacylglycerol acyltransferase (20:5(5Z,8Z,11Z,14Z,17Z)/20:5(5Z,8Z,11Z,14Z,17Z)/16:4(6Z,9Z,12Z,15Z)) | 1,2-Diacyl-sn-glycerol(20:5(5Z,8Z,11Z,14Z,17Z)/20:5(5Z,8Z,11Z,14Z,17Z)) + (6Z,9Z,12Z,15Z)-hexadecatetraenoyl-CoA (C16:4) -> Coenzyme A + Triacylglycerol (20:5(5Z,8Z,11Z,14Z,17Z)/20:5(5Z,8Z,11Z,14Z,17Z)/16:4(6Z,9Z,12Z,15Z)) | cytosol | - | - | -
ACOADAGAT_EPA_EPA_HDTE_c: Acyl-COA: diacylglycerol acyltransferase (20:5(5Z,8Z,11Z,14Z,17Z)/20:5(5Z,8Z,11Z,14Z,17Z)/16:3(6Z,9Z,12Z)) | 1,2-Diacyl-sn-glycerol(20:5(5Z,8Z,11Z,14Z,17Z)/20:5(5Z,8Z,11Z,14Z,17Z)) + (6Z,9Z,12Z)-hexadecatrienoyl-CoA (C16:3) -> Coenzyme A + Triacylglycerol (20:5(5Z,8Z,11Z,14Z,17Z)/20:5(5Z,8Z,11Z,14Z,17Z)/16:3(6Z,9Z,12Z)) | cytosol | - | - | -
ACOADAGAT_MYRS_HDE_HDE_c: Acyl-CoA: diacylglycerol acyltransferase (14:0/16:1(9Z)/16:1(9Z)) | 1,2-Diacyl-sn-glycerol(14:0/16:1(9Z)) + Hexadecenoyl-CoA (n-C16:1CoA) -> Coenzyme A + Triacylglycerol (14:0/16:1(9Z)/16:1(9Z)) | cytosol | - | - | -
ACOADAGAT_HDE_PALM_PALM_c: Acyl-CoA: diacylglycerol acyltransferase (16:1(9Z)/16:0/16:0) | 1,2-Diacyl-sn-glycerol(16:1(9Z)/16:0) + Palmitoyl-CoA (n-C16:0CoA) -> Coenzyme A + Triacylglycerol (16:1(9Z)/16:0/16:0) | cytosol | - | - | -
PLDAGAT_MYRS_HDE_HDE_PC_1_c: Phospholipid: diacylglycerol acyltransferase (14:0/16:1(9Z)/16:1(9Z)) | 1,2-Diacyl-sn-glycerol(14:0/16:1(9Z)) + Phosphatidylcholine(14:0/16:1(9Z)) -> 1-14:0-2-lysophosphatidylcholine + Triacylglycerol (14:0/16:1(9Z)/16:1(9Z)) | cytosol | - | - | -
PLDAGAT_MYRS_HDE_HDE_PC_2_c: Phospholipid: diacylglycerol acyltransferase (14:0/16:1(9Z)/16:1(9Z)) | 1,2-Diacyl-sn-glycerol(14:0/16:1(9Z)) + Phosphatidylcholine(16:0/16:1(9Z)) -> 1-16:0-2-lysophosphatidylcholine + Triacylglycerol (14:0/16:1(9Z)/16:1(9Z)) | cytosol | - | - | -
PLDAGAT_MYRS_HDE_HDE_PC_5_c: Phospholipid: diacylglycerol acyltransferase (14:0/16:1(9Z)/16:1(9Z)) | 1,2-Diacyl-sn-glycerol(14:0/16:1(9Z)) + Phosphatidylcholine(18:1(9Z)/16:1(9Z)) -> 1-18:1(9Z)-2-lysophosphatidylcholine + Triacylglycerol (14:0/16:1(9Z)/16:1(9Z)) | cytosol | - | - | -
PLDAGAT_MYRS_HDE_HDE_PC_6_c: Phospholipid: diacylglycerol acyltransferase (14:0/16:1(9Z)/16:1(9Z)) | 1,2-Diacyl-sn-glycerol(14:0/16:1(9Z)) + Phosphatidylcholine(20:5(5Z,8Z,11Z,14Z,17Z)/16:1(9Z)) -> 1-20:5(5Z,8Z,11Z,14Z,17Z)-2-lysophosphatidylcholine + Triacylglycerol (14:0/16:1(9Z)/16:1(9Z)) | cytosol | - | - | -
PLDAGAT_MYRS_HDE_HDE_PE_9_c: Phospholipid: diacylglycerol acyltransferase (14:0/16:1(9Z)/16:1(9Z)) | 1,2-Diacyl-sn-glycerol(14:0/16:1(9Z)) + Phosphatidylethanolamine(14:0/16:1(9Z)) -> 1-Acyl-sn-glycero-3-phosphoethanolamine (n-C14:0) + Triacylglycerol (14:0/16:1(9Z)/16:1(9Z)) | cytosol | - | - | -
PLDAGAT_MYRS_HDE_HDE_PE_10_c: Phospholipid: diacylglycerol acyltransferase (14:0/16:1(9Z)/16:1(9Z)) | 1,2-Diacyl-sn-glycerol(14:0/16:1(9Z)) + Phosphatidylethanolamine(16:0/16:1(9Z)) -> 1-Acyl-sn-glycero-3-phosphoethanolamine (n-C16:0) + Triacylglycerol (14:0/16:1(9Z)/16:1(9Z)) | cytosol | - | - | -
PLDAGAT_MYRS_HDE_HDE_PE_12_c: Phospholipid: diacylglycerol acyltransferase (14:0/16:1(9Z)/16:1(9Z)) | 1,2-Diacyl-sn-glycerol(14:0/16:1(9Z)) + Phosphatidylethanolamine(18:0/16:1(9Z)) -> 1-Acyl-sn-glycero-3-phosphoethanolamine (n-C18:0) + Triacylglycerol (14:0/16:1(9Z)/16:1(9Z)) | cytosol | - | - | -
PLDAGAT_MYRS_HDE_HDE_PE_15_c: Phospholipid: diacylglycerol acyltransferase (14:0/16:1(9Z)/16:1(9Z)) | 1,2-Diacyl-sn-glycerol(14:0/16:1(9Z)) + Phosphatidylethanolamine(22:6(4Z,7Z,10Z,13Z,16Z,19Z)/16:1(9Z)) -> 1-22:6(4Z,7Z,10Z,13Z,16Z,19Z)-2-lysophosphatidylethanolamine + Triacylglycerol (14:0/16:1(9Z)/16:1(9Z)) | cytosol | - | - | -
PLDAGAT_MYRS_HDE_HDE_PE_16_c: Phospholipid: diacylglycerol acyltransferase (14:0/16:1(9Z)/16:1(9Z)) | 1,2-Diacyl-sn-glycerol(14:0/16:1(9Z)) + Phosphatidylethanolamine(18:2(9Z,12Z)/16:1(9Z)) -> 1-18:2(9Z,12Z)-2-lysophosphatidylethanolamine + Triacylglycerol (14:0/16:1(9Z)/16:1(9Z)) | cytosol | - | - | -
PLDAGAT_MYRS_HDE_PALM_PC_2_c: Phospholipid: diacylglycerol acyltransferase (14:0/16:1(9Z)/16:0) | 1,2-Diacyl-sn-glycerol(14:0/16:1(9Z)) + Phosphatidylcholine(16:0/16:0) -> 1-16:0-2-lysophosphatidylcholine + Triacylglycerol (14:0/16:1(9Z)/16:0) | cytosol | - | - | -
PLDAGAT_MYRS_HDE_PALM_PC_3_c: Phospholipid: diacylglycerol acyltransferase (14:0/16:1(9Z)/16:0) | 1,2-Diacyl-sn-glycerol(14:0/16:1(9Z)) + Phosphatidylcholine(16:1(9Z)/16:0) -> 1-16:1(9Z)-2-lysophosphatidylcholine + Triacylglycerol (14:0/16:1(9Z)/16:0) | cytosol | - | - | -
PLDAGAT_MYRS_HDE_PALM_PC_4_c: Phospholipid: diacylglycerol acyltransferase (14:0/16:1(9Z)/16:0) | 1,2-Diacyl-sn-glycerol(14:0/16:1(9Z)) + Phosphatidylcholine(18:0/16:0) -> 1-18:0-2-lysophosphatidylcholine + Triacylglycerol (14:0/16:1(9Z)/16:0) | cytosol | - | - | -
PLDAGAT_MYRS_HDE_PALM_PC_5_c: Phospholipid: diacylglycerol acyltransferase (14:0/16:1(9Z)/16:0) | 1,2-Diacyl-sn-glycerol(14:0/16:1(9Z)) + Phosphatidylcholine(18:1(9Z)/16:0) -> 1-18:1(9Z)-2-lysophosphatidylcholine + Triacylglycerol (14:0/16:1(9Z)/16:0) | cytosol | - | - | -
PLDAGAT_MYRS_HDE_PALM_PC_7_c: Phospholipid: diacylglycerol acyltransferase (14:0/16:1(9Z)/16:0) | 1,2-Diacyl-sn-glycerol(14:0/16:1(9Z)) + Phosphatidylcholine(22:6(4Z,7Z,10Z,13Z,16Z,19Z)/16:0) -> 1-22:6(4Z,7Z,10Z,13Z,16Z,19Z)-2-lysophosphatidylcholine + Triacylglycerol (14:0/16:1(9Z)/16:0) | cytosol | - | - | -
PLDAGAT_MYRS_HDE_PALM_PC_8_c: Phospholipid: diacylglycerol acyltransferase (14:0/16:1(9Z)/16:0) | 1,2-Diacyl-sn-glycerol(14:0/16:1(9Z)) + Phosphatidylcholine(18:2(9Z,12Z)/16:0) -> 1-18:2(9Z,12Z)-2-lysophosphatidylcholine + Triacylglycerol (14:0/16:1(9Z)/16:0) | cytosol | - | - | -
PLDAGAT_MYRS_HDE_PALM_PE_10_c: Phospholipid: diacylglycerol acyltransferase (14:0/16:1(9Z)/16:0) | 1,2-Diacyl-sn-glycerol(14:0/16:1(9Z)) + Phosphatidylethanolamine (dihexadecanoyl, n-C16:0) -> 1-Acyl-sn-glycero-3-phosphoethanolamine (n-C16:0) + Triacylglycerol (14:0/16:1(9Z)/16:0) | cytosol | - | - | -
PLDAGAT_MYRS_HDE_PALM_PE_12_c: Phospholipid: diacylglycerol acyltransferase (14:0/16:1(9Z)/16:0) | 1,2-Diacyl-sn-glycerol(14:0/16:1(9Z)) + Phosphatidylethanolamine(18:0/16:0) -> 1-Acyl-sn-glycero-3-phosphoethanolamine (n-C18:0) + Triacylglycerol (14:0/16:1(9Z)/16:0) | cytosol | - | - | -
PLDAGAT_MYRS_HDE_PALM_PE_14_c: Phospholipid: diacylglycerol acyltransferase (14:0/16:1(9Z)/16:0) | 1,2-Diacyl-sn-glycerol(14:0/16:1(9Z)) + Phosphatidylethanolamine(20:5(5Z,8Z,11Z,14Z,17Z)/16:0) -> 1-20:5(5Z,8Z,11Z,14Z,17Z)-2-lysophosphatidylethanolamine + Triacylglycerol (14:0/16:1(9Z)/16:0) | cytosol | - | - | -
PLDAGAT_MYRS_HDE_PALM_PE_16_c: Phospholipid: diacylglycerol acyltransferase (14:0/16:1(9Z)/16:0) | 1,2-Diacyl-sn-glycerol(14:0/16:1(9Z)) + Phosphatidylethanolamine(18:2(9Z,12Z)/16:0) -> 1-18:2(9Z,12Z)-2-lysophosphatidylethanolamine + Triacylglycerol (14:0/16:1(9Z)/16:0) | cytosol | - | - | -
PLDAGAT_HDE_PALM_PALM_PC_1_c: Phospholipid: diacylglycerol acyltransferase (16:1(9Z)/16:0/16:0) | 1,2-Diacyl-sn-glycerol(16:1(9Z)/16:0) + Phosphatidylcholine(14:0/16:0) -> 1-14:0-2-lysophosphatidylcholine + Triacylglycerol (16:1(9Z)/16:0/16:0) | cytosol | - | - | -
PLDAGAT_HDE_PALM_PALM_PC_3_c: Phospholipid: diacylglycerol acyltransferase (16:1(9Z)/16:0/16:0) | 1,2-Diacyl-sn-glycerol(16:1(9Z)/16:0) + Phosphatidylcholine(16:1(9Z)/16:0) -> 1-16:1(9Z)-2-lysophosphatidylcholine + Triacylglycerol (16:1(9Z)/16:0/16:0) | cytosol | - | - | -
PLDAGAT_HDE_PALM_PALM_PC_4_c: Phospholipid: diacylglycerol acyltransferase (16:1(9Z)/16:0/16:0) | 1,2-Diacyl-sn-glycerol(16:1(9Z)/16:0) + Phosphatidylcholine(18:0/16:0) -> 1-18:0-2-lysophosphatidylcholine + Triacylglycerol (16:1(9Z)/16:0/16:0) | cytosol | - | - | -
PLDAGAT_HDE_PALM_PALM_PC_5_c: Phospholipid: diacylglycerol acyltransferase (16:1(9Z)/16:0/16:0) | 1,2-Diacyl-sn-glycerol(16:1(9Z)/16:0) + Phosphatidylcholine(18:1(9Z)/16:0) -> 1-18:1(9Z)-2-lysophosphatidylcholine + Triacylglycerol (16:1(9Z)/16:0/16:0) | cytosol | - | - | -
PLDAGAT_HDE_PALM_PALM_PC_8_c: Phospholipid: diacylglycerol acyltransferase (16:1(9Z)/16:0/16:0) | 1,2-Diacyl-sn-glycerol(16:1(9Z)/16:0) + Phosphatidylcholine(18:2(9Z,12Z)/16:0) -> 1-18:2(9Z,12Z)-2-lysophosphatidylcholine + Triacylglycerol (16:1(9Z)/16:0/16:0) | cytosol | - | - | -
PLDAGAT_HDE_PALM_PALM_PE_10_c: Phospholipid: diacylglycerol acyltransferase (16:1(9Z)/16:0/16:0) | 1,2-Diacyl-sn-glycerol(16:1(9Z)/16:0) + Phosphatidylethanolamine (dihexadecanoyl, n-C16:0) -> 1-Acyl-sn-glycero-3-phosphoethanolamine (n-C16:0) + Triacylglycerol (16:1(9Z)/16:0/16:0) | cytosol | - | - | -
PLDAGAT_HDE_PALM_PALM_PE_11_c: Phospholipid: diacylglycerol acyltransferase (16:1(9Z)/16:0/16:0) | 1,2-Diacyl-sn-glycerol(16:1(9Z)/16:0) + Phosphatidylethanolamine(16:1(9Z)/16:0) -> 1-Acyl-sn-glycero-3-phosphoethanolamine (n-C16:1) + Triacylglycerol (16:1(9Z)/16:0/16:0) | cytosol | - | - | -
PLDAGAT_HDE_PALM_PALM_PE_12_c: Phospholipid: diacylglycerol acyltransferase (16:1(9Z)/16:0/16:0) | 1,2-Diacyl-sn-glycerol(16:1(9Z)/16:0) + Phosphatidylethanolamine(18:0/16:0) -> 1-Acyl-sn-glycero-3-phosphoethanolamine (n-C18:0) + Triacylglycerol (16:1(9Z)/16:0/16:0) | cytosol | - | - | -
PLDAGAT_HDE_PALM_PALM_PE_15_c: Phospholipid: diacylglycerol acyltransferase (16:1(9Z)/16:0/16:0) | 1,2-Diacyl-sn-glycerol(16:1(9Z)/16:0) + Phosphatidylethanolamine(22:6(4Z,7Z,10Z,13Z,16Z,19Z)/16:0) -> 1-22:6(4Z,7Z,10Z,13Z,16Z,19Z)-2-lysophosphatidylethanolamine + Triacylglycerol (16:1(9Z)/16:0/16:0) | cytosol | - | - | -
PLDAGAT_HDE_PALM_PALM_PE_16_c: Phospholipid: diacylglycerol acyltransferase (16:1(9Z)/16:0/16:0) | 1,2-Diacyl-sn-glycerol(16:1(9Z)/16:0) + Phosphatidylethanolamine(18:2(9Z,12Z)/16:0) -> 1-18:2(9Z,12Z)-2-lysophosphatidylethanolamine + Triacylglycerol (16:1(9Z)/16:0/16:0) | cytosol | - | - | -
PLDAGAT_HDE_PALM_EPA_PC_1_c: Phospholipid: diacylglycerol acyltransferase (16:1(9Z)/16:0/20:5(5Z,8Z,11Z,14Z,17Z)) | 1,2-Diacyl-sn-glycerol(16:1(9Z)/16:0) + Phosphatidylcholine(14:0/20:5(5Z,8Z,11Z,14Z,17Z)) -> 1-14:0-2-lysophosphatidylcholine + Triacylglycerol (16:1(9Z)/16:0/20:5(5Z,8Z,11Z,14Z,17Z)) | cytosol | - | - | -
PLDAGAT_HDE_PALM_EPA_PC_2_c: Phospholipid: diacylglycerol acyltransferase (16:1(9Z)/16:0/20:5(5Z,8Z,11Z,14Z,17Z)) | 1,2-Diacyl-sn-glycerol(16:1(9Z)/16:0) + Phosphatidylcholine(16:0/20:5(5Z,8Z,11Z,14Z,17Z)) -> 1-16:0-2-lysophosphatidylcholine + Triacylglycerol (16:1(9Z)/16:0/20:5(5Z,8Z,11Z,14Z,17Z)) | cytosol | - | - | -
PLDAGAT_HDE_PALM_EPA_PC_3_c: Phospholipid: diacylglycerol acyltransferase (16:1(9Z)/16:0/20:5(5Z,8Z,11Z,14Z,17Z)) | 1,2-Diacyl-sn-glycerol(16:1(9Z)/16:0) + Phosphatidylcholine(16:1(9Z)/20:5(5Z,8Z,11Z,14Z,17Z)) -> 1-16:1(9Z)-2-lysophosphatidylcholine + Triacylglycerol (16:1(9Z)/16:0/20:5(5Z,8Z,11Z,14Z,17Z)) | cytosol | - | - | -
PLDAGAT_HDE_PALM_EPA_PC_4_c: Phospholipid: diacylglycerol acyltransferase (16:1(9Z)/16:0/20:5(5Z,8Z,11Z,14Z,17Z)) | 1,2-Diacyl-sn-glycerol(16:1(9Z)/16:0) + Phosphatidylcholine(18:0/20:5(5Z,8Z,11Z,14Z,17Z)) -> 1-18:0-2-lysophosphatidylcholine + Triacylglycerol (16:1(9Z)/16:0/20:5(5Z,8Z,11Z,14Z,17Z)) | cytosol | - | - | -
PLDAGAT_HDE_PALM_EPA_PC_5_c: Phospholipid: diacylglycerol acyltransferase (16:1(9Z)/16:0/20:5(5Z,8Z,11Z,14Z,17Z)) | 1,2-Diacyl-sn-glycerol(16:1(9Z)/16:0) + Phosphatidylcholine(18:1(9Z)/20:5(5Z,8Z,11Z,14Z,17Z)) -> 1-18:1(9Z)-2-lysophosphatidylcholine + Triacylglycerol (16:1(9Z)/16:0/20:5(5Z,8Z,11Z,14Z,17Z)) | cytosol | - | - | -
PLDAGAT_HDE_PALM_EPA_PE_9_c: Phospholipid: diacylglycerol acyltransferase (16:1(9Z)/16:0/20:5(5Z,8Z,11Z,14Z,17Z)) | 1,2-Diacyl-sn-glycerol(16:1(9Z)/16:0) + Phosphatidylethanolamine(14:0/20:5(5Z,8Z,11Z,14Z,17Z)) -> 1-Acyl-sn-glycero-3-phosphoethanolamine (n-C14:0) + Triacylglycerol (16:1(9Z)/16:0/20:5(5Z,8Z,11Z,14Z,17Z)) | cytosol | - | - | -
PLDAGAT_HDE_PALM_EPA_PE_10_c: Phospholipid: diacylglycerol acyltransferase (16:1(9Z)/16:0/20:5(5Z,8Z,11Z,14Z,17Z)) | 1,2-Diacyl-sn-glycerol(16:1(9Z)/16:0) + Phosphatidylethanolamine(16:0/20:5(5Z,8Z,11Z,14Z,17Z)) -> 1-Acyl-sn-glycero-3-phosphoethanolamine (n-C16:0) + Triacylglycerol (16:1(9Z)/16:0/20:5(5Z,8Z,11Z,14Z,17Z)) | cytosol | - | - | -
PLDAGAT_HDE_PALM_EPA_PE_11_c: Phospholipid: diacylglycerol acyltransferase (16:1(9Z)/16:0/20:5(5Z,8Z,11Z,14Z,17Z)) | 1,2-Diacyl-sn-glycerol(16:1(9Z)/16:0) + Phosphatidylethanolamine(16:1(9Z)/20:5(5Z,8Z,11Z,14Z,17Z)) -> 1-Acyl-sn-glycero-3-phosphoethanolamine (n-C16:1) + Triacylglycerol (16:1(9Z)/16:0/20:5(5Z,8Z,11Z,14Z,17Z)) | cytosol | - | - | -
PLDAGAT_HDE_PALM_EPA_PE_14_c: Phospholipid: diacylglycerol acyltransferase (16:1(9Z)/16:0/20:5(5Z,8Z,11Z,14Z,17Z)) | 1,2-Diacyl-sn-glycerol(16:1(9Z)/16:0) + Phosphatidylethanolamine(20:5(5Z,8Z,11Z,14Z,17Z)/20:5(5Z,8Z,11Z,14Z,17Z)) -> 1-20:5(5Z,8Z,11Z,14Z,17Z)-2-lysophosphatidylethanolamine + Triacylglycerol (16:1(9Z)/16:0/20:5(5Z,8Z,11Z,14Z,17Z)) | cytosol | - | - | -
PLDAGAT_HDE_PALM_EPA_PE_15_c: Phospholipid: diacylglycerol acyltransferase (16:1(9Z)/16:0/20:5(5Z,8Z,11Z,14Z,17Z)) | 1,2-Diacyl-sn-glycerol(16:1(9Z)/16:0) + Phosphatidylethanolamine(22:6(4Z,7Z,10Z,13Z,16Z,19Z)/20:5(5Z,8Z,11Z,14Z,17Z)) -> 1-22:6(4Z,7Z,10Z,13Z,16Z,19Z)-2-lysophosphatidylethanolamine + Triacylglycerol (16:1(9Z)/16:0/20:5(5Z,8Z,11Z,14Z,17Z)) | cytosol | - | - | -
PLDAGAT_HDE_PALM_EPA_PE_16_c: Phospholipid: diacylglycerol acyltransferase (16:1(9Z)/16:0/20:5(5Z,8Z,11Z,14Z,17Z)) | 1,2-Diacyl-sn-glycerol(16:1(9Z)/16:0) + Phosphatidylethanolamine(18:2(9Z,12Z)/20:5(5Z,8Z,11Z,14Z,17Z)) -> 1-18:2(9Z,12Z)-2-lysophosphatidylethanolamine + Triacylglycerol (16:1(9Z)/16:0/20:5(5Z,8Z,11Z,14Z,17Z)) | cytosol | - | - | -
ACOADAGAT_HDE_ARA_ARA_c: Acyl-CoA: diacylglycerol acyltransferase (16:1(9Z)/20:4(5Z,8Z,11Z,14Z)/20:4(5Z,8Z,11Z,14Z)) | 1,2-Diacyl-sn-glycerol(16:1(9Z)/20:4(5Z,8Z,11Z,14Z)) + C20:4-CoA -> Coenzyme A + Triacylglycerol (16:1(9Z)/20:4(5Z,8Z,11Z,14Z)/20:4(5Z,8Z,11Z,14Z)) | cytosol | - | - | -
ACOADAGAT_HDE_MYRS_GLNA_c: Acyl-CoA: diacylglycerol acyltransferase (16:1(9Z)/14:0/18:3(6Z,9Z,12Z)) | 1,2-Diacyl-sn-glycerol(16:1(9Z)/14:0) + Gamma-linolenoyl-CoA -> Coenzyme A + Triacylglycerol (16:1(9Z)/14:0/18:3(6Z,9Z,12Z)) | cytosol | - | - | -
ACOADAGAT_PALM_PALM_GLNA_c: Acyl-CoA: diacylglycerol acyltransferase (16:0/16:0/18:3(6Z,9Z,12Z)) | 1,2-Diacyl-sn-glycerol (dihexadecanoyl, n-C16:0) + Gamma-linolenoyl-CoA -> Coenzyme A + Triacylglycerol (16:0/16:0/18:3(6Z,9Z,12Z)) | cytosol | - | - | -
ACOADAGAT_MYRS_ARA_HDE_c: Acyl-CoA: diacylglycerol acyltransferase (14:0/20:4(5Z,8Z,11Z,14Z)/16:1(9Z)) | 1,2-Diacyl-sn-glycerol(14:0/20:4(5Z,8Z,11Z,14Z)) + Hexadecenoyl-CoA (n-C16:1CoA) -> Coenzyme A + Triacylglycerol (14:0/20:4(5Z,8Z,11Z,14Z)/16:1(9Z)) | cytosol | - | - | -
ACOADAGAT_PALM_ARA_PALM_c: Acyl-CoA: diacylglycerol acyltransferase (16:0/20:4(5Z,8Z,11Z,14Z)/16:0) | 1,2-Diacyl-sn-glycerol(16:0/20:4(5Z,8Z,11Z,14Z)) + Palmitoyl-CoA (n-C16:0CoA) -> Coenzyme A + Triacylglycerol (16:0/20:4(5Z,8Z,11Z,14Z)/16:0) | cytosol | - | - | -
ACOADAGAT_HDE_MYRS_LNA_c: Acyl-CoA: diacylglycerol acyltransferase (16:1(9Z)/14:0/18:2(9Z,12Z)) | 1,2-Diacyl-sn-glycerol(16:1(9Z)/14:0) + Linoleic coenzyme A -> Coenzyme A + Triacylglycerol (16:1(9Z)/14:0/18:2(9Z,12Z)) | cytosol | - | - | -
ACOADAGAT_LNA_EPA_ARA_c: Acyl-CoA: diacylglycerol acyltransferase (18:2(9Z,12Z)/20:5(5Z,8Z,11Z,14Z,17Z)/20:4(5Z,8Z,11Z,14Z)) | 1,2-Diacyl-sn-glycerol(18:2(9Z,12Z)/20:5(5Z,8Z,11Z,14Z,17Z)) + C20:4-CoA -> Coenzyme A + Triacylglycerol (18:2(9Z,12Z)/20:5(5Z,8Z,11Z,14Z,17Z)/20:4(5Z,8Z,11Z,14Z)) | cytosol | - | - | -
ACOADAGAT_LNA_EPA_GLNA_c: Acyl-CoA: diacylglycerol acyltransferase (18:2(9Z,12Z)/20:5(5Z,8Z,11Z,14Z,17Z)/18:3(6Z,9Z,12Z)) | 1,2-Diacyl-sn-glycerol(18:2(9Z,12Z)/20:5(5Z,8Z,11Z,14Z,17Z)) + Gamma-linolenoyl-CoA -> Coenzyme A + Triacylglycerol (18:2(9Z,12Z)/20:5(5Z,8Z,11Z,14Z,17Z)/18:3(6Z,9Z,12Z)) | cytosol | - | - | -
ACOADAGAT_MYRS_MYRS_HDE_c: Acyl-CoA: diacylglycerol acyltransferase (14:0/14:0/16:1(9Z)) | 1,2-Diacyl-sn-glycerol (ditetradecanoyl, n-C14:0) + Hexadecenoyl-CoA (n-C16:1CoA) -> Coenzyme A + Triacylglycerol (14:0/14:0/16:1(9Z)) | cytosol | - | - | -
ACOADAGAT_LNA_PALM_HDE_c: Acyl-CoA: diacylglycerol acyltransferase (18:2(9Z,12Z)/16:0/16:1(9Z)) | 1,2-Diacyl-sn-glycerol(18:2(9Z,12Z)/16:0) + Hexadecenoyl-CoA (n-C16:1CoA) -> Coenzyme A + Triacylglycerol (18:2(9Z,12Z)/16:0/16:1(9Z)) | cytosol | - | - | -
ACOADAGAT_MYRS_EPA_LNA_c: Acyl-CoA: diacylglycerol acyltransferase (14:0/20:5(5Z,8Z,11Z,14Z,17Z)/18:2(9Z,12Z)) | 1,2-Diacyl-sn-glycerol(14:0/20:5(5Z,8Z,11Z,14Z,17Z)) + Linoleic coenzyme A -> Coenzyme A + Triacylglycerol (14:0/20:5(5Z,8Z,11Z,14Z,17Z)/18:2(9Z,12Z)) | cytosol | - | - | -
ACOADAGAT_OLE_EPA_DHA_c: Acyl-CoA: diacylglycerol acyltransferase (18:1(9Z)/20:5(5Z,8Z,11Z,14Z,17Z)/22:6(4Z,7Z,10Z,13Z,16Z,19Z)) | 1,2-Diacyl-sn-glycerol(18:1(9Z)/20:5(5Z,8Z,11Z,14Z,17Z)) + Cervonyl coenzyme A -> Coenzyme A + Triacylglycerol (18:1(9Z)/20:5(5Z,8Z,11Z,14Z,17Z)/22:6(4Z,7Z,10Z,13Z,16Z,19Z)) | cytosol | - | - | -
ACOADAGAT_HDE_PALM_LNA_c: Acyl-CoA: diacylglycerol acyltransferase (16:1(9Z)/16:0/18:2(9Z,12Z)) | 1,2-Diacyl-sn-glycerol(16:1(9Z)/16:0) + Linoleic coenzyme A -> Coenzyme A + Triacylglycerol (16:1(9Z)/16:0/18:2(9Z,12Z)) | cytosol | - | - | -
ACOADAGAT_HDE_ARA_PALM_c: Acyl-CoA: diacylglycerol acyltransferase (16:1(9Z)/20:4(5Z,8Z,11Z,14Z)/16:0) | 1,2-Diacyl-sn-glycerol(16:1(9Z)/20:4(5Z,8Z,11Z,14Z)) + Palmitoyl-CoA (n-C16:0CoA) -> Coenzyme A + Triacylglycerol (16:1(9Z)/20:4(5Z,8Z,11Z,14Z)/16:0) | cytosol | - | - | -
ACOADAGAT_HDE_MYRS_PALM_c: Acyl-CoA: diacylglycerol acyltransferase (16:1(9Z)/14:0/16:0) | 1,2-Diacyl-sn-glycerol(16:1(9Z)/14:0) + Palmitoyl-CoA (n-C16:0CoA) -> Coenzyme A + Triacylglycerol (16:1(9Z)/14:0/16:0) | cytosol | - | - | -
ACOADAGAT_PALM_PALM_PALM_c: Acyl-CoA: diacylglycerol acyltransferase (16:0/16:0/16:0) | 1,2-Diacyl-sn-glycerol (dihexadecanoyl, n-C16:0) + Palmitoyl-CoA (n-C16:0CoA) -> Coenzyme A + Triacylglycerol (16:0/16:0/16:0) | cytosol | - | - | -
ACOADAGAT_PALM_EPA_ARA_c: Acyl-CoA: diacylglycerol acyltransferase (16:0/20:5(5Z,8Z,11Z,14Z,17Z)/20:4(5Z,8Z,11Z,14Z)) | 1,2-Diacyl-sn-glycerol(16:0/20:5(5Z,8Z,11Z,14Z,17Z)) + C20:4-CoA -> Coenzyme A + Triacylglycerol (16:0/20:5(5Z,8Z,11Z,14Z,17Z)/20:4(5Z,8Z,11Z,14Z)) | cytosol | - | - | -
ACOADAGAT_PALM_EPA_GLNA_c: Acyl-CoA: diacylglycerol acyltransferase (16:0/20:5(5Z,8Z,11Z,14Z,17Z)/18:3(6Z,9Z,12Z)) | 1,2-Diacyl-sn-glycerol(16:0/20:5(5Z,8Z,11Z,14Z,17Z)) + Gamma-linolenoyl-CoA -> Coenzyme A + Triacylglycerol (16:0/20:5(5Z,8Z,11Z,14Z,17Z)/18:3(6Z,9Z,12Z)) | cytosol | - | - | -
ACOADAGAT_HDE_HDE_GLNA_c: Acyl-CoA: diacylglycerol acyltransferase (16:1(9Z)/16:1(9Z)/18:3(6Z,9Z,12Z)) | 1,2-Diacyl-sn-glycerol (dihexadec-9-enoyl, n-C16:1) + Gamma-linolenoyl-CoA -> Coenzyme A + Triacylglycerol (16:1(9Z)/16:1(9Z)/18:3(6Z,9Z,12Z)) | cytosol | - | - | -
ACOADAGAT_HDE_HDE_LNA_c: Acyl-CoA: diacylglycerol acyltransferase (16:1(9Z)/16:1(9Z)/18:2(9Z,12Z)) | 1,2-Diacyl-sn-glycerol (dihexadec-9-enoyl, n-C16:1) + Linoleic coenzyme A -> Coenzyme A + Triacylglycerol (16:1(9Z)/16:1(9Z)/18:2(9Z,12Z)) | cytosol | - | - | -
ACOADAGAT_MYRS_EPA_PALM_c: Acyl-CoA: diacylglycerol acyltransferase (14:0/20:5(5Z,8Z,11Z,14Z,17Z)/16:0) | 1,2-Diacyl-sn-glycerol(14:0/20:5(5Z,8Z,11Z,14Z,17Z)) + Palmitoyl-CoA (n-C16:0CoA) -> Coenzyme A + Triacylglycerol (14:0/20:5(5Z,8Z,11Z,14Z,17Z)/16:0) | cytosol | - | - | -
ACOADAGAT_HDE_MYRS_HDE_c: Acyl-CoA: diacylglycerol acyltransferase (16:1(9Z)/14:0/16:1(9Z)) | 1,2-Diacyl-sn-glycerol(16:1(9Z)/14:0) + Hexadecenoyl-CoA (n-C16:1CoA) -> Coenzyme A + Triacylglycerol (16:1(9Z)/14:0/16:1(9Z)) | cytosol | - | - | -
ACOADAGAT_MYRS_EPA_HDE_c: Acyl-CoA: diacylglycerol acyltransferase (14:0/20:5(5Z,8Z,11Z,14Z,17Z)/16:1(9Z)) | 1,2-Diacyl-sn-glycerol(14:0/20:5(5Z,8Z,11Z,14Z,17Z)) + Hexadecenoyl-CoA (n-C16:1CoA) -> Coenzyme A + Triacylglycerol (14:0/20:5(5Z,8Z,11Z,14Z,17Z)/16:1(9Z)) | cytosol | - | - | -
ACOADAGAT_PALM_HDE_HDE_c: Acyl-CoA: diacylglycerol acyltransferase (16:0/16:1(9Z)/16:1(9Z)) | 1,2-Diacyl-sn-glycerol(16:0/16:1(9Z)) + Hexadecenoyl-CoA (n-C16:1CoA) -> Coenzyme A + Triacylglycerol (16:0/16:1(9Z)/16:1(9Z)) | cytosol | - | - | -
ACOADAGAT_EPA_EPA_GLNA_c: Acyl-CoA: diacylglycerol acyltransferase (20:5(5Z,8Z,11Z,14Z,17Z)/20:5(5Z,8Z,11Z,14Z,17Z)/18:3(6Z,9Z,12Z)) | 1,2-Diacyl-sn-glycerol(20:5(5Z,8Z,11Z,14Z,17Z)/20:5(5Z,8Z,11Z,14Z,17Z)) + Gamma-linolenoyl-CoA -> Coenzyme A + Triacylglycerol (20:5(5Z,8Z,11Z,14Z,17Z)/20:5(5Z,8Z,11Z,14Z,17Z)/18:3(6Z,9Z,12Z)) | cytosol | - | - | -
ACOADAGAT_EPA_EPA_DHA_c: Acyl-CoA: diacylglycerol acyltransferase (20:5(5Z,8Z,11Z,14Z,17Z)/20:5(5Z,8Z,11Z,14Z,17Z)/22:6(4Z,7Z,10Z,13Z,16Z,19Z)) | 1,2-Diacyl-sn-glycerol(20:5(5Z,8Z,11Z,14Z,17Z)/20:5(5Z,8Z,11Z,14Z,17Z)) + Cervonyl coenzyme A -> Coenzyme A + Triacylglycerol (20:5(5Z,8Z,11Z,14Z,17Z)/20:5(5Z,8Z,11Z,14Z,17Z)/22:6(4Z,7Z,10Z,13Z,16Z,19Z)) | cytosol | - | - | -
ACOADAGAT_MYRS_EPA_EPA_c: Acyl-CoA: diacylglycerol acyltransferase (14:0/20:5(5Z,8Z,11Z,14Z,17Z)/20:5(5Z,8Z,11Z,14Z,17Z)) | 1,2-Diacyl-sn-glycerol(14:0/20:5(5Z,8Z,11Z,14Z,17Z)) + Timnodonyl coenzyme A -> Coenzyme A + Triacylglycerol (14:0/20:5(5Z,8Z,11Z,14Z,17Z)/20:5(5Z,8Z,11Z,14Z,17Z)) | cytosol | - | - | -
ACOADAGAT_OLE_EPA_EPA_c: Acyl-CoA: diacylglycerol acyltransferase (18:1(9Z)/20:5(5Z,8Z,11Z,14Z,17Z)/20:5(5Z,8Z,11Z,14Z,17Z)) | 1,2-Diacyl-sn-glycerol(18:1(9Z)/20:5(5Z,8Z,11Z,14Z,17Z)) + Timnodonyl coenzyme A -> Coenzyme A + Triacylglycerol (18:1(9Z)/20:5(5Z,8Z,11Z,14Z,17Z)/20:5(5Z,8Z,11Z,14Z,17Z)) | cytosol | - | - | -
ACOADAGAT_PALM_EPA_EPA_c: Acyl-CoA: diacylglycerol acyltransferase (16:0/20:5(5Z,8Z,11Z,14Z,17Z)/20:5(5Z,8Z,11Z,14Z,17Z)) | 1,2-Diacyl-sn-glycerol(16:0/20:5(5Z,8Z,11Z,14Z,17Z)) + Timnodonyl coenzyme A -> Coenzyme A + Triacylglycerol (16:0/20:5(5Z,8Z,11Z,14Z,17Z)/20:5(5Z,8Z,11Z,14Z,17Z)) | cytosol | - | - | -
ACOADAGAT_HDE_EPA_HDE_c: Acyl-CoA: diacylglycerol acyltransferase (16:1(9Z)/20:5(5Z,8Z,11Z,14Z,17Z)/16:1(9Z)) | 1,2-Diacyl-sn-glycerol(16:1(9Z)/20:5(5Z,8Z,11Z,14Z,17Z)) + Hexadecenoyl-CoA (n-C16:1CoA) -> Coenzyme A + Triacylglycerol (16:1(9Z)/20:5(5Z,8Z,11Z,14Z,17Z)/16:1(9Z)) | cytosol | - | - | -
ACOADAGAT_HDE_HDE_HDE_c: Acyl-CoA: diacylglycerol acyltransferase (16:1(9Z)/16:1(9Z)/16:1(9Z)) | 1,2-Diacyl-sn-glycerol (dihexadec-9-enoyl, n-C16:1) + Hexadecenoyl-CoA (n-C16:1CoA) -> Coenzyme A + Triacylglycerol (16:1(9Z)/16:1(9Z)/16:1(9Z)) | cytosol | - | - | -
ACOADAGAT_HDE_EPA_EPA_c: Acyl-CoA: diacylglycerol acyltransferase (16:1(9Z)/20:5(5Z,8Z,11Z,14Z,17Z)/20:5(5Z,8Z,11Z,14Z,17Z)) | 1,2-Diacyl-sn-glycerol(16:1(9Z)/20:5(5Z,8Z,11Z,14Z,17Z)) + Timnodonyl coenzyme A -> Coenzyme A + Triacylglycerol (16:1(9Z)/20:5(5Z,8Z,11Z,14Z,17Z)/20:5(5Z,8Z,11Z,14Z,17Z)) | cytosol | - | - | -
PLDAGAT_HDE_ARA_ARA_PC_1_c: Phospholipid: diacylglycerol acyltransferase (16:1(9Z)/20:4(5Z,8Z,11Z,14Z)/20:4(5Z,8Z,11Z,14Z)) | 1,2-Diacyl-sn-glycerol(16:1(9Z)/20:4(5Z,8Z,11Z,14Z)) + Phosphatidylcholine(14:0/20:4(5Z,8Z,11Z,14Z)) -> 1-14:0-2-lysophosphatidylcholine + Triacylglycerol (16:1(9Z)/20:4(5Z,8Z,11Z,14Z)/20:4(5Z,8Z,11Z,14Z)) | cytosol | - | - | -
PLDAGAT_HDE_ARA_ARA_PC_2_c: Phospholipid: diacylglycerol acyltransferase (16:1(9Z)/20:4(5Z,8Z,11Z,14Z)/20:4(5Z,8Z,11Z,14Z)) | 1,2-Diacyl-sn-glycerol(16:1(9Z)/20:4(5Z,8Z,11Z,14Z)) + Phosphatidylcholine(16:0/20:4(5Z,8Z,11Z,14Z)) -> 1-16:0-2-lysophosphatidylcholine + Triacylglycerol (16:1(9Z)/20:4(5Z,8Z,11Z,14Z)/20:4(5Z,8Z,11Z,14Z)) | cytosol | - | - | -
PLDAGAT_HDE_ARA_ARA_PC_4_c: Phospholipid: diacylglycerol acyltransferase (16:1(9Z)/20:4(5Z,8Z,11Z,14Z)/20:4(5Z,8Z,11Z,14Z)) | 1,2-Diacyl-sn-glycerol(16:1(9Z)/20:4(5Z,8Z,11Z,14Z)) + Phosphatidylcholine(18:0/20:4(5Z,8Z,11Z,14Z)) -> 1-18:0-2-lysophosphatidylcholine + Triacylglycerol (16:1(9Z)/20:4(5Z,8Z,11Z,14Z)/20:4(5Z,8Z,11Z,14Z)) | cytosol | - | - | -
PLDAGAT_HDE_ARA_ARA_PC_5_c: Phospholipid: diacylglycerol acyltransferase (16:1(9Z)/20:4(5Z,8Z,11Z,14Z)/20:4(5Z,8Z,11Z,14Z)) | 1,2-Diacyl-sn-glycerol(16:1(9Z)/20:4(5Z,8Z,11Z,14Z)) + Phosphatidylcholine(18:2(9Z,12Z)/20:4(5Z,8Z,11Z,14Z)) -> 1-18:2(9Z,12Z)-2-lysophosphatidylcholine + Triacylglycerol (16:1(9Z)/20:4(5Z,8Z,11Z,14Z)/20:4(5Z,8Z,11Z,14Z)) | cytosol | - | - | -
PLDAGAT_HDE_ARA_ARA_PE_10_c: Phospholipid: diacylglycerol acyltransferase (16:1(9Z)/20:4(5Z,8Z,11Z,14Z)/20:4(5Z,8Z,11Z,14Z)) | 1,2-Diacyl-sn-glycerol(16:1(9Z)/20:4(5Z,8Z,11Z,14Z)) + Phosphatidylethanolamine(16:0/20:4(5Z,8Z,11Z,14Z)) -> 1-Acyl-sn-glycero-3-phosphoethanolamine (n-C16:0) + Triacylglycerol (16:1(9Z)/20:4(5Z,8Z,11Z,14Z)/20:4(5Z,8Z,11Z,14Z)) | cytosol | - | - | -
PLDAGAT_HDE_ARA_ARA_PE_11_c: Phospholipid: diacylglycerol acyltransferase (16:1(9Z)/20:4(5Z,8Z,11Z,14Z)/20:4(5Z,8Z,11Z,14Z)) | 1,2-Diacyl-sn-glycerol(16:1(9Z)/20:4(5Z,8Z,11Z,14Z)) + Phosphatidylethanolamine(16:1(9Z)/20:4(5Z,8Z,11Z,14Z)) -> 1-Acyl-sn-glycero-3-phosphoethanolamine (n-C16:1) + Triacylglycerol (16:1(9Z)/20:4(5Z,8Z,11Z,14Z)/20:4(5Z,8Z,11Z,14Z)) | cytosol | - | - | -
PLDAGAT_HDE_ARA_ARA_PE_12_c: Phospholipid: diacylglycerol acyltransferase (16:1(9Z)/20:4(5Z,8Z,11Z,14Z)/20:4(5Z,8Z,11Z,14Z)) | 1,2-Diacyl-sn-glycerol(16:1(9Z)/20:4(5Z,8Z,11Z,14Z)) + Phosphatidylethanolamine(18:0/20:4(5Z,8Z,11Z,14Z)) -> 1-Acyl-sn-glycero-3-phosphoethanolamine (n-C18:0) + Triacylglycerol (16:1(9Z)/20:4(5Z,8Z,11Z,14Z)/20:4(5Z,8Z,11Z,14Z)) | cytosol | - | - | -
PLDAGAT_HDE_ARA_ARA_PE_13_c: Phospholipid: diacylglycerol acyltransferase (16:1(9Z)/20:4(5Z,8Z,11Z,14Z)/20:4(5Z,8Z,11Z,14Z)) | 1,2-Diacyl-sn-glycerol(16:1(9Z)/20:4(5Z,8Z,11Z,14Z)) + Phosphatidylethanolamine(18:2(9Z,12Z)/20:4(5Z,8Z,11Z,14Z)) -> 1-18:2(9Z,12Z)-2-lysophosphatidylethanolamine + Triacylglycerol (16:1(9Z)/20:4(5Z,8Z,11Z,14Z)/20:4(5Z,8Z,11Z,14Z)) | cytosol | - | - | -
PLDAGAT_HDE_ARA_ARA_PE_14_c: Phospholipid: diacylglycerol acyltransferase (16:1(9Z)/20:4(5Z,8Z,11Z,14Z)/20:4(5Z,8Z,11Z,14Z)) | 1,2-Diacyl-sn-glycerol(16:1(9Z)/20:4(5Z,8Z,11Z,14Z)) + Phosphatidylethanolamine(18:1(9Z)/20:4(5Z,8Z,11Z,14Z)) -> 1-Acyl-sn-glycero-3-phosphoethanolamine (n-C18:1) + Triacylglycerol (16:1(9Z)/20:4(5Z,8Z,11Z,14Z)/20:4(5Z,8Z,11Z,14Z)) | cytosol | - | - | -
PLDAGAT_HDE_MYRS_GLNA_PC_2_c: Phospholipid: diacylglycerol acyltransferase (16:1(9Z)/14:0/18:3(6Z,9Z,12Z)) | 1,2-Diacyl-sn-glycerol(16:1(9Z)/14:0) + Phosphatidylcholine(16:0/18:3(6Z,9Z,12Z)) -> 1-16:0-2-lysophosphatidylcholine + Triacylglycerol (16:1(9Z)/14:0/18:3(6Z,9Z,12Z)) | cytosol | - | - | -
PLDAGAT_HDE_MYRS_GLNA_PC_3_c: Phospholipid: diacylglycerol acyltransferase (16:1(9Z)/14:0/18:3(6Z,9Z,12Z)) | 1,2-Diacyl-sn-glycerol(16:1(9Z)/14:0) + Phosphatidylcholine(16:1(9Z)/18:3(6Z,9Z,12Z)) -> 1-16:1(9Z)-2-lysophosphatidylcholine + Triacylglycerol (16:1(9Z)/14:0/18:3(6Z,9Z,12Z)) | cytosol | - | - | -
PLDAGAT_HDE_MYRS_GLNA_PC_4_c: Phospholipid: diacylglycerol acyltransferase (16:1(9Z)/14:0/18:3(6Z,9Z,12Z)) | 1,2-Diacyl-sn-glycerol(16:1(9Z)/14:0) + Phosphatidylcholine(18:0/18:3(6Z,9Z,12Z)) -> 1-18:0-2-lysophosphatidylcholine + Triacylglycerol (16:1(9Z)/14:0/18:3(6Z,9Z,12Z)) | cytosol | - | - | -
PLDAGAT_HDE_MYRS_GLNA_PC_5_c: Phospholipid: diacylglycerol acyltransferase (16:1(9Z)/14:0/18:3(6Z,9Z,12Z)) | 1,2-Diacyl-sn-glycerol(16:1(9Z)/14:0) + Phosphatidylcholine(18:2(9Z,12Z)/18:3(6Z,9Z,12Z)) -> 1-18:2(9Z,12Z)-2-lysophosphatidylcholine + Triacylglycerol (16:1(9Z)/14:0/18:3(6Z,9Z,12Z)) | cytosol | - | - | -
PLDAGAT_HDE_MYRS_GLNA_PC_6_c: Phospholipid: diacylglycerol acyltransferase (16:1(9Z)/14:0/18:3(6Z,9Z,12Z)) | 1,2-Diacyl-sn-glycerol(16:1(9Z)/14:0) + Phosphatidylcholine(18:1(9Z)/18:3(6Z,9Z,12Z)) -> 1-18:1(9Z)-2-lysophosphatidylcholine + Triacylglycerol (16:1(9Z)/14:0/18:3(6Z,9Z,12Z)) | cytosol | - | - | -
PLDAGAT_HDE_MYRS_GLNA_PC_7_c: Phospholipid: diacylglycerol acyltransferase (16:1(9Z)/14:0/18:3(6Z,9Z,12Z)) | 1,2-Diacyl-sn-glycerol(16:1(9Z)/14:0) + Phosphatidylcholine(20:5(5Z,8Z,11Z,14Z,17Z)/18:3(6Z,9Z,12Z)) -> 1-20:5(5Z,8Z,11Z,14Z,17Z)-2-lysophosphatidylcholine + Triacylglycerol (16:1(9Z)/14:0/18:3(6Z,9Z,12Z)) | cytosol | - | - | -
PLDAGAT_HDE_MYRS_GLNA_PC_8_c: Phospholipid: diacylglycerol acyltransferase (16:1(9Z)/14:0/18:3(6Z,9Z,12Z)) | 1,2-Diacyl-sn-glycerol(16:1(9Z)/14:0) + Phosphatidylcholine(22:6(4Z,7Z,10Z,13Z,16Z,19Z)/18:3(6Z,9Z,12Z)) -> 1-22:6(4Z,7Z,10Z,13Z,16Z,19Z)-2-lysophosphatidylcholine + Triacylglycerol (16:1(9Z)/14:0/18:3(6Z,9Z,12Z)) | cytosol | - | - | -
PLDAGAT_HDE_MYRS_GLNA_PE_10_c: Phospholipid: diacylglycerol acyltransferase (16:1(9Z)/14:0/18:3(6Z,9Z,12Z)) | 1,2-Diacyl-sn-glycerol(16:1(9Z)/14:0) + Phosphatidylethanolamine(16:0/18:3(6Z,9Z,12Z)) -> 1-Acyl-sn-glycero-3-phosphoethanolamine (n-C16:0) + Triacylglycerol (16:1(9Z)/14:0/18:3(6Z,9Z,12Z)) | cytosol | - | - | -
PLDAGAT_HDE_MYRS_GLNA_PE_11_c: Phospholipid: diacylglycerol acyltransferase (16:1(9Z)/14:0/18:3(6Z,9Z,12Z)) | 1,2-Diacyl-sn-glycerol(16:1(9Z)/14:0) + Phosphatidylethanolamine(16:1(9Z)/18:3(6Z,9Z,12Z)) -> 1-Acyl-sn-glycero-3-phosphoethanolamine (n-C16:1) + Triacylglycerol (16:1(9Z)/14:0/18:3(6Z,9Z,12Z)) | cytosol | - | - | -
PLDAGAT_HDE_MYRS_GLNA_PE_13_c: Phospholipid: diacylglycerol acyltransferase (16:1(9Z)/14:0/18:3(6Z,9Z,12Z)) | 1,2-Diacyl-sn-glycerol(16:1(9Z)/14:0) + Phosphatidylethanolamine(18:2(9Z,12Z)/18:3(6Z,9Z,12Z)) -> 1-18:2(9Z,12Z)-2-lysophosphatidylethanolamine + Triacylglycerol (16:1(9Z)/14:0/18:3(6Z,9Z,12Z)) | cytosol | - | - | -
PLDAGAT_HDE_MYRS_GLNA_PE_16_c: Phospholipid: diacylglycerol acyltransferase (16:1(9Z)/14:0/18:3(6Z,9Z,12Z)) | 1,2-Diacyl-sn-glycerol(16:1(9Z)/14:0) + Phosphatidylethanolamine(22:6(4Z,7Z,10Z,13Z,16Z,19Z)/18:3(6Z,9Z,12Z)) -> 1-22:6(4Z,7Z,10Z,13Z,16Z,19Z)-2-lysophosphatidylethanolamine + Triacylglycerol (16:1(9Z)/14:0/18:3(6Z,9Z,12Z)) | cytosol | - | - | -
PLDAGAT_PALM_PALM_GLNA_PC_1_c: Phospholipid: diacylglycerol acyltransferase (16:0/16:0/18:3(6Z,9Z,12Z)) | 1,2-Diacyl-sn-glycerol (dihexadecanoyl, n-C16:0) + Phosphatidylcholine(14:0/18:3(6Z,9Z,12Z)) -> 1-14:0-2-lysophosphatidylcholine + Triacylglycerol (16:0/16:0/18:3(6Z,9Z,12Z)) | cytosol | - | - | -
PLDAGAT_PALM_PALM_GLNA_PC_4_c: Phospholipid: diacylglycerol acyltransferase (16:0/16:0/18:3(6Z,9Z,12Z)) | 1,2-Diacyl-sn-glycerol (dihexadecanoyl, n-C16:0) + Phosphatidylcholine(18:0/18:3(6Z,9Z,12Z)) -> 1-18:0-2-lysophosphatidylcholine + Triacylglycerol (16:0/16:0/18:3(6Z,9Z,12Z)) | cytosol | - | - | -
PLDAGAT_PALM_PALM_GLNA_PC_8_c: Phospholipid: diacylglycerol acyltransferase (16:0/16:0/18:3(6Z,9Z,12Z)) | 1,2-Diacyl-sn-glycerol (dihexadecanoyl, n-C16:0) + Phosphatidylcholine(22:6(4Z,7Z,10Z,13Z,16Z,19Z)/18:3(6Z,9Z,12Z)) -> 1-22:6(4Z,7Z,10Z,13Z,16Z,19Z)-2-lysophosphatidylcholine + Triacylglycerol (16:0/16:0/18:3(6Z,9Z,12Z)) | cytosol | - | - | -
PLDAGAT_PALM_PALM_GLNA_PE_9_c: Phospholipid: diacylglycerol acyltransferase (16:0/16:0/18:3(6Z,9Z,12Z)) | 1,2-Diacyl-sn-glycerol (dihexadecanoyl, n-C16:0) + Phosphatidylethanolamine(14:0/18:3(6Z,9Z,12Z)) -> 1-Acyl-sn-glycero-3-phosphoethanolamine (n-C14:0) + Triacylglycerol (16:0/16:0/18:3(6Z,9Z,12Z)) | cytosol | - | - | -
PLDAGAT_PALM_PALM_GLNA_PE_11_c: Phospholipid: diacylglycerol acyltransferase (16:0/16:0/18:3(6Z,9Z,12Z)) | 1,2-Diacyl-sn-glycerol (dihexadecanoyl, n-C16:0) + Phosphatidylethanolamine(16:1(9Z)/18:3(6Z,9Z,12Z)) -> 1-Acyl-sn-glycero-3-phosphoethanolamine (n-C16:1) + Triacylglycerol (16:0/16:0/18:3(6Z,9Z,12Z)) | cytosol | - | - | -
PLDAGAT_PALM_PALM_GLNA_PE_14_c: Phospholipid: diacylglycerol acyltransferase (16:0/16:0/18:3(6Z,9Z,12Z)) | 1,2-Diacyl-sn-glycerol (dihexadecanoyl, n-C16:0) + Phosphatidylethanolamine(18:1(9Z)/18:3(6Z,9Z,12Z)) -> 1-Acyl-sn-glycero-3-phosphoethanolamine (n-C18:1) + Triacylglycerol (16:0/16:0/18:3(6Z,9Z,12Z)) | cytosol | - | - | -
PLDAGAT_PALM_PALM_GLNA_PE_15_c: Phospholipid: diacylglycerol acyltransferase (16:0/16:0/18:3(6Z,9Z,12Z)) | 1,2-Diacyl-sn-glycerol (dihexadecanoyl, n-C16:0) + Phosphatidylethanolamine(20:5(5Z,8Z,11Z,14Z,17Z)/18:3(6Z,9Z,12Z)) -> 1-20:5(5Z,8Z,11Z,14Z,17Z)-2-lysophosphatidylethanolamine + Triacylglycerol (16:0/16:0/18:3(6Z,9Z,12Z)) | cytosol | - | - | -
PLDAGAT_MYRS_ARA_HDE_PC_1_c: Phospholipid: diacylglycerol acyltransferase (14:0/20:4(5Z,8Z,11Z,14Z)/16:1(9Z)) | 1,2-Diacyl-sn-glycerol(14:0/20:4(5Z,8Z,11Z,14Z)) + Phosphatidylcholine(14:0/16:1(9Z)) -> 1-14:0-2-lysophosphatidylcholine + Triacylglycerol (14:0/20:4(5Z,8Z,11Z,14Z)/16:1(9Z)) | cytosol | - | - | -
PLDAGAT_MYRS_ARA_HDE_PC_3_c: Phospholipid: diacylglycerol acyltransferase (14:0/20:4(5Z,8Z,11Z,14Z)/16:1(9Z)) | 1,2-Diacyl-sn-glycerol(14:0/20:4(5Z,8Z,11Z,14Z)) + Phosphatidylcholine(16:1(9Z)/16:1(9Z)) -> 1-16:1(9Z)-2-lysophosphatidylcholine + Triacylglycerol (14:0/20:4(5Z,8Z,11Z,14Z)/16:1(9Z)) | cytosol | - | - | -
PLDAGAT_MYRS_ARA_HDE_PC_4_c: Phospholipid: diacylglycerol acyltransferase (14:0/20:4(5Z,8Z,11Z,14Z)/16:1(9Z)) | 1,2-Diacyl-sn-glycerol(14:0/20:4(5Z,8Z,11Z,14Z)) + Phosphatidylcholine(18:0/16:1(9Z)) -> 1-18:0-2-lysophosphatidylcholine + Triacylglycerol (14:0/20:4(5Z,8Z,11Z,14Z)/16:1(9Z)) | cytosol | - | - | -
PLDAGAT_MYRS_ARA_HDE_PC_6_c: Phospholipid: diacylglycerol acyltransferase (14:0/20:4(5Z,8Z,11Z,14Z)/16:1(9Z)) | 1,2-Diacyl-sn-glycerol(14:0/20:4(5Z,8Z,11Z,14Z)) + Phosphatidylcholine(20:5(5Z,8Z,11Z,14Z,17Z)/16:1(9Z)) -> 1-20:5(5Z,8Z,11Z,14Z,17Z)-2-lysophosphatidylcholine + Triacylglycerol (14:0/20:4(5Z,8Z,11Z,14Z)/16:1(9Z)) | cytosol | - | - | -
PLDAGAT_MYRS_ARA_HDE_PC_8_c: Phospholipid: diacylglycerol acyltransferase (14:0/20:4(5Z,8Z,11Z,14Z)/16:1(9Z)) | 1,2-Diacyl-sn-glycerol(14:0/20:4(5Z,8Z,11Z,14Z)) + Phosphatidylcholine(18:2(9Z,12Z)/16:1(9Z)) -> 1-18:2(9Z,12Z)-2-lysophosphatidylcholine + Triacylglycerol (14:0/20:4(5Z,8Z,11Z,14Z)/16:1(9Z)) | cytosol | - | - | -
PLDAGAT_MYRS_ARA_HDE_PE_11_c: Phospholipid: diacylglycerol acyltransferase (14:0/20:4(5Z,8Z,11Z,14Z)/16:1(9Z)) | 1,2-Diacyl-sn-glycerol(14:0/20:4(5Z,8Z,11Z,14Z)) + Phosphatidylethanolamine (dihexadec-9enoyl, n-C16:1) -> 1-Acyl-sn-glycero-3-phosphoethanolamine (n-C16:1) + Triacylglycerol (14:0/20:4(5Z,8Z,11Z,14Z)/16:1(9Z)) | cytosol | - | - | -
PLDAGAT_MYRS_ARA_HDE_PE_12_c: Phospholipid: diacylglycerol acyltransferase (14:0/20:4(5Z,8Z,11Z,14Z)/16:1(9Z)) | 1,2-Diacyl-sn-glycerol(14:0/20:4(5Z,8Z,11Z,14Z)) + Phosphatidylethanolamine(18:0/16:1(9Z)) -> 1-Acyl-sn-glycero-3-phosphoethanolamine (n-C18:0) + Triacylglycerol (14:0/20:4(5Z,8Z,11Z,14Z)/16:1(9Z)) | cytosol | - | - | -
PLDAGAT_MYRS_ARA_HDE_PE_13_c: Phospholipid: diacylglycerol acyltransferase (14:0/20:4(5Z,8Z,11Z,14Z)/16:1(9Z)) | 1,2-Diacyl-sn-glycerol(14:0/20:4(5Z,8Z,11Z,14Z)) + Phosphatidylethanolamine(18:1(9Z)/16:1(9Z)) -> 1-Acyl-sn-glycero-3-phosphoethanolamine (n-C18:1) + Triacylglycerol (14:0/20:4(5Z,8Z,11Z,14Z)/16:1(9Z)) | cytosol | - | - | -